# Nitrogen cycle - Leptospira iowaensis
KEGG pathway liow01310
Organism: Leptospira iowaensis (Prokaryotes > Bacteria > Spirochaetota > Leptospira)
Derived from the reference map by orthology, which does not show that the pathway is active here.
Only part of this genome's gene assignments is listed here.
Class: Pathway map

[Reactions]
* Nitrite => Nitric oxide. Nitric oxide + H2O + Ferricytochrome c <=> Nitrite + Ferrocytochrome c + H+ (R00783, EC 1.7.2.1). Catalysed by nitrite reductase (NO-forming): nirK (AB3N60_05150).
* Nitrite => Nitric oxide. Nitric oxide + H2O + Oxidized azurin <=> Nitrite + Reduced azurin + H+ (R00785, EC 1.7.2.1). Catalysed by nitrite reductase (NO-forming): nirK.
* Nitrite => Ammonia. Ammonia + 3 NAD+ + 2 H2O <=> Nitrite + 3 NADH + 3 H+ (R00787, EC 1.7.1.15). Catalysed by nitrite reductase (NADH) large subunit: nirB (AB3N60_14055); nitrite reductase (NADH) small subunit: nirD (AB3N60_14060).
